Transport, Inner Membrane in an organism or community that the file does not name
Subsystem of bin80.mdl (vicru93/Community-scale-metabolic-modelling-in-AD), a genome-scale metabolic model of an organism or community that the file does not name. It holds 8 reactions and 2 genes.
The model file names no subsystems; reactions are grouped by the subsystem or pathway that their identifiers have in BiGG, VMH, KEGG or MetaCyc, so a group may be only a fragment of its pathway.

1. oligopeptide-transporting ATPase, EC 3.6.3.23
   H2O [cytosol] + ATP [cytosol] + Cys-Gly [extracellular space] => ADP [cytosol] + Phosphate [cytosol] + H+ [cytosol] + Cys-Gly [cytosol]
   Genes: bin80.fa_assembly.RAST.CDS.840_mRNA and bin80.fa_assembly.RAST.CDS.840

2. acetate reversible transport via proton symport, EC 2.A.1.13.-
   Acetate [extracellular space] + H+ [extracellular space] <=> Acetate [cytosol] + H+ [cytosol]

3. hydrogen transport via diffusion (extracellular to periplasm)
   H2 [cytosol] <=> H2 [extracellular space]

4. THRt2
   H+ [extracellular space] + L-Threonine [extracellular space] => H+ [cytosol] + L-Threonine [cytosol]

5. Na+/glutamate symport
   L-Glutamate [extracellular space] + Na+ [extracellular space] => L-Glutamate [cytosol] + Na+ [cytosol]

6. nonpolar-amino-acid-transporting ATPase, EC 3.6.3.22
   H2O [cytosol] + ATP [cytosol] + L-Methionine [extracellular space] => ADP [cytosol] + Phosphate [cytosol] + L-Methionine [cytosol] + H+ [cytosol]

7. Xanthine ion-coupled transport, EC 2.A.40.-.-
   H+ [cytosol] + XAN [cytosol] => H+ [extracellular space] + XAN [extracellular space]

8. thiamine transport via ABC system, EC 7.6.2.p
   H2O [cytosol] + ATP [cytosol] + Thiamin [extracellular space] => ADP [cytosol] + Phosphate [cytosol] + H+ [cytosol] + Thiamin [cytosol]